1262961.0 (lanl/friendlyNets): Phenylalanine metabolism
Organism: Ruminococcus sp. CAG:563
3 reactions and 6 genes.
The model file names no subsystems; reactions are grouped by the subsystem or pathway that their identifiers have in BiGG, VMH, KEGG or MetaCyc, so a group may be only a fragment of its pathway.

1. 2-phenylacetamide amidohydrolase (rxn01843_c0), EC 3.5.1.4
   2-Phenylacetamide + H2O + H+ <-> NH3 + PACT  (cytosol)
   Genes: CDA90358.1

2. acetaldehyde:NAD+ oxidoreductase (CoA-acetylating) (rxn00171_c0), EC 1.2.1.10
   Acetaldehyde + NAD + CoA <-> NADH + Acetyl-CoA + H+  (cytosol)
   Genes: CDA88916.1 or CDA92683.1 or CDA92683.1

3. L-Phenylalanine:2-oxoglutarate aminotransferase (rxn00493_c0), EC 2.6.1.1, 2.6.1.5, 2.6.1.57
   2-Oxoglutarate + L-Phenylalanine <-> L-Glutamate + Phenylpyruvate  (cytosol)
   Genes: CDA92404.1 or CDA88907.1 or CDA88697.1

Genes: CDA90358.1, CDA88916.1, CDA92683.1, CDA92404.1, CDA88907.1, CDA88697.1